De Novo Triacylglycerol Biosynthesis TG(a-21:0/a-13:0/i-18:0) (SMP0110516, PW111559)

Organism: Bos taurus
Category: Metabolic

Description
A triglyceride (TG, triacylglycerol, TAG, or triacylglyceride) is an ester derived from glycerol and three fatty acids. Triglycerides are the main constituents of body fat in humans and other animals, as well as vegetable fat. They are also present in the blood to enable the bidirectional transference of adipose fat and blood glucose from the liver, and are a major component of human skin oils (Wikipedia). De novo biosynthesis of triglycerides is also known as the phosphatidic acid pathway, and it is mainly associated with the liver and adipose tissue. All membrane-localized enzymes are coloured dark green in the image. First, dihydroxyacetone phosphate (or glycerone phosphate) from glycolysis is used by the cytosolic enzyme glycerol-3-phosphate dehydrogenase [NAD(+)] to synthesize sn-glycerol 3-phosphate. Second, the mitochondrial outer membrane enzyme glycerol-3-phosphate acyltransferase esterifies an acyl-group to the sn-1 position of sn-glycerol 3-phosphate to form 1-acyl-sn-glycerol 3-phosphate (lysophosphatidic acid or LPA). The next three steps are localized to the endoplasmic reticulum membrane. The enzyme 1-acyl-sn-glycerol-3-phosphate acyltransferase converts LPA into phosphatidic acid (1,2-diacyl-sn-glycerol 3-phosphate) by esterifying an acyl-group to the sn-2 position of the glycerol backbone. Next, magnesium-dependent phosphatidate phosphatase catalyzes the conversion of phosphatidic acid into diacylglycerol. Last, the enzyme diacylglycerol O-acyltransferase synthesizes triacylglycerol from diacylglycerol and a fatty acyl-CoA.

Reactions and transport
1. NADH + Dihydroxyacetone phosphate + Hydrogen Ion => NAD + Glycerol 3-phosphate; enzyme: Glycerol-3-phosphate dehydrogenase [NAD(+)], cytoplasmic (GPD1)
2. Anteisoheneicosanoyl-CoA + Glycerol 3-phosphate => Coenzyme A + LPA(a-21:0/0:0); enzyme: Dihydroxyacetone phosphate acyltransferase (GNPAT)
3. Transport: LPA(a-21:0/0:0) [Mitochondrial Outer Membrane] => LPA(a-21:0/0:0) [Endoplasmic Reticulum Membrane]
4. Anteisotridecanoyl-CoA + LPA(a-21:0/0:0) => Coenzyme A + PA(a-21:0/a-13:0); enzyme: 1-acyl-sn-glycerol-3-phosphate acyltransferase alpha (AGPAT1)
5. PA(a-21:0/a-13:0) + Water => DG(a-21:0/a-13:0/0:0) + Phosphate; enzyme: Lipin 1 (LPIN1)
6. DG(a-21:0/a-13:0/0:0) + Isooctadecanoyl-CoA => Coenzyme A + TG(a-21:0/a-13:0/i-18:0); enzyme: Diacylglycerol O-acyltransferase 1 (DGAT1)

Linked pathways
Glycolysis via Dihydroxyacetone phosphate

Proteins
Glycerol-3-phosphate dehydrogenase [NAD(+)], cytoplasmic (GPD1, Q5EA88); Dihydroxyacetone phosphate acyltransferase (GNPAT, A4IF87); Lipin 1 (LPIN1, E1BPE8); Diacylglycerol O-acyltransferase 1 (DGAT1, Q8MK44); 1-acyl-sn-glycerol-3-phosphate acyltransferase alpha (AGPAT1, Q95JH2)

Metabolites
Anteisoheneicosanoyl-CoA; Anteisotridecanoyl-CoA; Coenzyme A; DG(a-21:0/a-13:0/0:0); Dihydroxyacetone phosphate; Glycerol 3-phosphate; Hydrogen Ion; Isooctadecanoyl-CoA; LPA(a-21:0/0:0); NAD; NADH; PA(a-21:0/a-13:0); Phosphate; TG(a-21:0/a-13:0/i-18:0); Water